JX_bin_19_pep (JianfengLiu1/Biohydrogen_GEMs_iMeta): Fatty acid activation
Organism: an organism or community that the file does not name
3 reactions and 1 gene.
The model file names no subsystems; reactions are grouped by the subsystem or pathway that their identifiers have in BiGG, VMH, KEGG or MetaCyc, so a group may be only a fragment of its pathway.

- ATP + Coenzyme A + Hexadecanoate (n-C16:0) => AMP + Palmitoyl-CoA (n-C16:0CoA) + Diphosphate in the cytosol. Fatty acid  CoA ligase  hexadecanoate (EC 6.2.1.3), encoded by JX_bin_19_GM000763. Rhea 30751, 30752; KEGG R01280; MetaNetX MNXR99153.
- ATP + Coenzyme A + Hexadecenoate (n-C16:1) => AMP + Hexadecenoyl-CoA (n-C16:1CoA) + Diphosphate in the cytosol. Fatty acid  CoA ligase  hexadecenoate, encoded by JX_bin_19_GM000763. MetaNetX MNXR99156.
- ATP + Coenzyme A + Octadecenoate (n-C18:1) => AMP + Octadecenoyl-CoA (n-C18:1CoA) + Diphosphate in the cytosol. Fatty acid  CoA ligase  octadecenoate, encoded by JX_bin_19_GM000763. MetaNetX MNXR99168.